One subsystem of Lactobacillus saniviri JCM 17471 = DSM 24301 (Tjmoutinho/Lactobacillus), a genome-scale metabolic model of Lacticaseibacillus saniviri JCM 17471 = DSM 24301: 9 reactions and 8 genes.
The model file names no subsystems; reactions are grouped by the subsystem or pathway that their identifiers have in BiGG, VMH, KEGG or MetaCyc, so a group may be only a fragment of its pathway.

1. Creatinine iminohydrolase, EC 3.5.4.1, 3.5.4.21
   H2O + H+ + Creatinine <=> NH3 + N-Methylhydantoin  (cytosol)
   Genes: 1293598_._3_._peg_._448 or 1293598_._3_._peg_._450

2. L-ornithine carboxy-lyase (putrescine-forming), EC 4.1.1.17
   Ornithine + H+ => CO2 + Putrescine  (cytosol)
   Genes: 1293598_._3_._peg_._2907 or 1293598_._3_._peg_._2442

3. 1-Pyrroline-4-hydroxy-2-carboxylate aminohydrolase (decyclizing), EC 3.5.4.22
   NH3 + 2,5-Dioxopentanoate => H2O + H+ + 1-Pyrroline-4-hydroxy-2-carboxylate  (cytosol)
   Genes: 1293598_._3_._peg_._452 or 1293598_._3_._peg_._453

4. L-glutamate 5-semialdehyde dehydratase (spontaneous)
   L-Glutamate5-semialdehyde => H2O + H+ + 1-Pyrroline-5-carboxylate  (cytosol)

5. L-Proline:NADP+ 5-oxidoreductase, EC 1.5.1.2
   NADP + L-Proline <=> NADPH + 2 H+ + 1-Pyrroline-5-carboxylate  (cytosol)
   Genes: 1293598_._3_._peg_._3179

6. L-Proline:NAD+ 5-oxidoreductase, EC 1.5.1.2
   NAD + L-Proline <=> NADH + 2 H+ + 1-Pyrroline-5-carboxylate  (cytosol)
   Genes: 1293598_._3_._peg_._3179

7. gamma-glutamyl-gamma aminobutyric acid dehydrogenase, EC 1.2.1.-
   H2O + NADP + gamma-glutamyl-gamma-butyraldehyde => NADPH + 2 H+ + gamma-Glutamyl-GABA  (cytosol)
   Genes: 1293598_._3_._peg_._2445

8. 4-aminobutanal:NAD+ 1-oxidoreductase, EC 1.2.1.-, 1.2.1.19, 1.2.1.3
   H2O + NAD + 4-Aminobutanal => NADH + 2 H+ + GABA  (cytosol)
   Genes: 1293598_._3_._peg_._2445

9. rxn05126, EC 1.2.1.-
   H2O + NAD + gamma-glutamyl-gamma-butyraldehyde => NADH + 2 H+ + gamma-Glutamyl-GABA  (cytosol)
   Genes: 1293598_._3_._peg_._2445

Subsystem: Arginine and proline metabolism